One subsystem of Pseudomonas_E_iridis_S37_bc32_testmultiplegenomes (TheMEMOLab/SalmonMicrobialGenomeAtlas_SMGA), a genome-scale metabolic model of an organism or community that the file does not name: 151 reactions and 26 genes (part 2 of 2).

- H2O + Phosphatidylglycerophosphate (12-methyltridecanoyl, iso-C14) -> Phosphatidylglycerol (12-methyltridecanoyl, iso-C14) + phosphate in the cytosol. isotetradecanoyl-Phosphatidylglycerophosphate phosphohydrolase, encoded by Pseudomonas_E_iridis_S37_bc32__testmultiplegenomes.RAST.CDS.5713.
- CDP-1,2-diisopentadecanoylglycerol (13-methyl-tetradecanoyl, iso-C15) + Glycerol 3-phosphate -> CMP + H+ + Phosphatidylglycerophosphate (13-methyltetradecanoyl, iso-C15) in the cytosol. isopentadecanoyl-CDPdiacylglycerolsn-glycerol-3-phosphate 3-phosphatidyltransferase, encoded by Pseudomonas_E_iridis_S37_bc32__testmultiplegenomes.RAST.CDS.1834.
- H2O + Phosphatidylglycerophosphate (13-methyltetradecanoyl, iso-C15) -> Phosphatidylglycerol (13-methyltetradecanoyl, iso-C15) + phosphate in the cytosol. isopentadecanoyl-Phosphatidylglycerophosphate phosphohydrolase, encoded by Pseudomonas_E_iridis_S37_bc32__testmultiplegenomes.RAST.CDS.5713.
- CDP-1,2-diisohexadecanoylglycerol (14-methyl-pentadecanoyl, iso-C16) + Glycerol 3-phosphate -> CMP + H+ + Phosphatidylglycerophosphate (14-methylpentadecanoyl, iso-C16) in the cytosol. isohexadecanoyl-CDPdiacylglycerolsn-glycerol-3-phosphate 3-phosphatidyltransferase, encoded by Pseudomonas_E_iridis_S37_bc32__testmultiplegenomes.RAST.CDS.1834.
- H2O + Phosphatidylglycerophosphate (14-methylpentadecanoyl, iso-C16) -> Phosphatidylglycerol (14-methylpentadecanoyl, iso-C16) + phosphate in the cytosol. isohexadecanoyl-Phosphatidylglycerophosphate phosphohydrolase, encoded by Pseudomonas_E_iridis_S37_bc32__testmultiplegenomes.RAST.CDS.5713.
- CDP-1,2-diisoheptadecanoylglycerol (15-methyl-hexadecanoyl, iso-C17) + Glycerol 3-phosphate -> CMP + H+ + Phosphatidylglycerophosphate (15-methyl-hexadecanoyl, iso-C17) in the cytosol. isoheptadecanoyl-CDPdiacylglycerolsn-glycerol-3-phosphate 3-phosphatidyltransferase, encoded by Pseudomonas_E_iridis_S37_bc32__testmultiplegenomes.RAST.CDS.1834.
- H2O + Phosphatidylglycerophosphate (15-methyl-hexadecanoyl, iso-C17) -> Phosphatidylglycerol (15-methyl-hexadecanoyl, iso-C17) + phosphate in the cytosol. isoheptadecanoyl-Phosphatidylglycerophosphate phosphohydrolase, encoded by Pseudomonas_E_iridis_S37_bc32__testmultiplegenomes.RAST.CDS.5713.
- CDP-1,2-dioctadecanoylglycerol + L-serine -> CMP + H+ + phosphatidylserine (dioctadecanoyl, n-C18:0) in the cytosol. Phosphatidylserine syntase (n-C18:0) (EC 2.7.8.8), encoded by Pseudomonas_E_iridis_S37_bc32__testmultiplegenomes.RAST.CDS.143 or Pseudomonas_E_iridis_S37_bc32__testmultiplegenomes.RAST.CDS.1990.
- H+ + phosphatidylserine (dioctadecanoyl, n-C18:0) -> CO2 + phosphatidylethanolamine (dioctadecanoyl, n-C18:0) in the cytosol. Phosphatidylserine decarboxylase (n-C18:0) (EC 4.1.1.65), encoded by Pseudomonas_E_iridis_S37_bc32__testmultiplegenomes.RAST.CDS.4425.
- 1,2-Diacyl-sn-glycerol (dioctadec-11-enoyl, n-C18:1) + ATP -> ADP + H+ + 1,2-dioctadec-11-enoyl-sn-glycerol 3-phosphate in the cytosol. diacylglycerol kinase (n-C18:1), encoded by Pseudomonas_E_iridis_S37_bc32__testmultiplegenomes.RAST.CDS.3722.
- sn-Glycero-3-phosphocholine + H2O -> Choline + Glycerol 3-phosphate + H+ in the cytosol. Glycerophosphodiester Phosphodiesterase (Glycerophosphocholine) (EC 3.1.4.2, 3.1.4.46), encoded by Pseudomonas_E_iridis_S37_bc32__testmultiplegenomes.RAST.CDS.1104.
- Glycerophosphoserine + H2O -> Glycerol 3-phosphate + H+ + L-serine in the cytosol. Glycerophosphodiester phosphodiesterase (Glycerophosphoserine) (EC 3.1.4.46), encoded by Pseudomonas_E_iridis_S37_bc32__testmultiplegenomes.RAST.CDS.1104.
- CDP-1,2-dianteisopentadecanoylglycerol (12-methyl-tetradecanoyl, anteiso-C15) + L-serine -> CMP + H+ + Phosphatidylserine (12-methyl-tetradecanoyl, anteiso-C15) in the cytosol. anteisopentadecanoyl-CDPdiacylglycerol-serine O-phosphatidyltransferase, encoded by Pseudomonas_E_iridis_S37_bc32__testmultiplegenomes.RAST.CDS.1990 or Pseudomonas_E_iridis_S37_bc32__testmultiplegenomes.RAST.CDS.143.
- H+ + Phosphatidylserine (12-methyl-tetradecanoyl, anteiso-C15) -> CO2 + Phosphatidylethanolamine (12-methyl-tetradecanoyl, anteiso-C15) in the cytosol. anteisopentadecanoyl-phosphatidylserine decarboxylase, encoded by Pseudomonas_E_iridis_S37_bc32__testmultiplegenomes.RAST.CDS.4425.
- CDP-1,2-dianteisoheptadecanoylglycerol (14-methyl-hexadecanoyl, anteiso-C17) + L-serine -> CMP + H+ + Phosphatidylserine (14-methyl-hexadecanoyl, anteiso-C17) in the cytosol. anteisoheptadecanoyl-CDPdiacylglycerol-serine O-phosphatidyltransferase, encoded by Pseudomonas_E_iridis_S37_bc32__testmultiplegenomes.RAST.CDS.1990 or Pseudomonas_E_iridis_S37_bc32__testmultiplegenomes.RAST.CDS.143.
- H+ + Phosphatidylserine (14-methyl-hexadecanoyl, anteiso-C17) -> CO2 + Phosphatidylethanolamine (14-methyl-hexadecanoyl, anteiso-C17) in the cytosol. anteisoheptadecanoyl-phosphatidylserine decarboxylase, encoded by Pseudomonas_E_iridis_S37_bc32__testmultiplegenomes.RAST.CDS.4425.
- CDP-1,2-diisotetradecanoylglycerol (12-methyl-tridecanoyl, iso-C14) + L-serine -> CMP + H+ + Phosphatidylserine (12-methyl-tridecanoyl, iso-C14) in the cytosol. isotetradecanoyl-CDPdiacylglycerol-serine O-phosphatidyltransferase, encoded by Pseudomonas_E_iridis_S37_bc32__testmultiplegenomes.RAST.CDS.143 or Pseudomonas_E_iridis_S37_bc32__testmultiplegenomes.RAST.CDS.1990.
- H+ + Phosphatidylserine (12-methyl-tridecanoyl, iso-C14) -> CO2 + Phosphatidylethanolamine (12-methyl-tridecanoyl, iso-C14) in the cytosol. isotetradecanoyl-phosphatidylserine decarboxylase, encoded by Pseudomonas_E_iridis_S37_bc32__testmultiplegenomes.RAST.CDS.4425.
- CDP-1,2-diisopentadecanoylglycerol (13-methyl-tetradecanoyl, iso-C15) + L-serine -> CMP + H+ + Phosphatidylserine (13-methyl-tetradecanoyl, iso-C15) in the cytosol. isopentadecanoyl-CDPdiacylglycerol-serine O-phosphatidyltransferase, encoded by Pseudomonas_E_iridis_S37_bc32__testmultiplegenomes.RAST.CDS.1990 or Pseudomonas_E_iridis_S37_bc32__testmultiplegenomes.RAST.CDS.143.
- H+ + Phosphatidylserine (13-methyl-tetradecanoyl, iso-C15) -> CO2 + Phosphatidylethanolamine (13-methyl-tetradecanoyl, iso-C15) in the cytosol. isopentadecanoyl-phosphatidylserine decarboxylase, encoded by Pseudomonas_E_iridis_S37_bc32__testmultiplegenomes.RAST.CDS.4425.
- CDP-1,2-diisohexadecanoylglycerol (14-methyl-pentadecanoyl, iso-C16) + L-serine -> CMP + H+ + Phosphatidylserine (14-methyl-pentadecanoyl, iso-C16) in the cytosol. isohexadecanoyl-CDPdiacylglycerol-serine O-phosphatidyltransferase, encoded by Pseudomonas_E_iridis_S37_bc32__testmultiplegenomes.RAST.CDS.1990 or Pseudomonas_E_iridis_S37_bc32__testmultiplegenomes.RAST.CDS.143.
- H+ + Phosphatidylserine (14-methyl-pentadecanoyl, iso-C16) -> CO2 + Phosphatidylethanolamine (14-methyl-pentadecanoyl, iso-C16) in the cytosol. isohexadecanoyl-phosphatidylserine decarboxylase, encoded by Pseudomonas_E_iridis_S37_bc32__testmultiplegenomes.RAST.CDS.4425.
- CDP-1,2-diisoheptadecanoylglycerol (15-methyl-hexadecanoyl, iso-C17) + L-serine -> CMP + H+ + Phosphatidylserine (15-methyl-hexadecanoyl, iso-C17) in the cytosol. isoheptadecanoyl-CDPdiacylglycerol-serine O-phosphatidyltransferase, encoded by Pseudomonas_E_iridis_S37_bc32__testmultiplegenomes.RAST.CDS.143 or Pseudomonas_E_iridis_S37_bc32__testmultiplegenomes.RAST.CDS.1990.
- H+ + Phosphatidylserine (15-methyl-hexadecanoyl, iso-C17) -> CO2 + Phosphatidylethanolamine (15-methyl-hexadecanoyl, iso-C17) in the cytosol. isoheptadecanoyl-phosphatidylserine decarboxylase, encoded by Pseudomonas_E_iridis_S37_bc32__testmultiplegenomes.RAST.CDS.4425.
- 1,2-Dianteisoheptadecanoyl-sn-glycerol + ATP -> ADP + H+ + 1,2-dianteisoheptadecanoyl-sn-glycerol 3-phosphate (14-methyl-hexadecanoyl, anteiso-C17) in the cytosol. anteisoheptadecanoyl-Diacylglycerol kinase, encoded by Pseudomonas_E_iridis_S37_bc32__testmultiplegenomes.RAST.CDS.3722.
- CTP + H+ + 1,2-dianteisoheptadecanoyl-sn-glycerol 3-phosphate (14-methyl-hexadecanoyl, anteiso-C17) -> CDP-1,2-dianteisoheptadecanoylglycerol (14-methyl-hexadecanoyl, anteiso-C17) + Diphosphate in the cytosol. anteisoheptadecanoyl-phosphatidate cytidylyltransferase, encoded by Pseudomonas_E_iridis_S37_bc32__testmultiplegenomes.RAST.CDS.3801.
- 1,2-Dianteisopentadecanoyl-sn-glycerol + ATP -> ADP + H+ + 1,2-dianteisopentadecanoyl-sn-glycerol 3-phosphate (12-methyl-tetradecanoyl, anteiso-C15) in the cytosol. anteisopentadecanoyl-Diacylglycerol kinase, encoded by Pseudomonas_E_iridis_S37_bc32__testmultiplegenomes.RAST.CDS.3722.
- CTP + H+ + 1,2-dianteisopentadecanoyl-sn-glycerol 3-phosphate (12-methyl-tetradecanoyl, anteiso-C15) -> CDP-1,2-dianteisopentadecanoylglycerol (12-methyl-tetradecanoyl, anteiso-C15) + Diphosphate in the cytosol. anteisopentadecanoyl-phosphatidate cytidylyltransferase, encoded by Pseudomonas_E_iridis_S37_bc32__testmultiplegenomes.RAST.CDS.3801.
- 1,2-Diisoheptadecanoyl-sn-glycerol + ATP -> ADP + H+ + 1,2-diisoheptadecanoyl-sn-glycerol 3-phosphate (15-methyl-hexadecanoyl, iso-C17) in the cytosol. isoheptadecanoyl-Diacylglycerol kinase, encoded by Pseudomonas_E_iridis_S37_bc32__testmultiplegenomes.RAST.CDS.3722.
- CTP + H+ + 1,2-diisoheptadecanoyl-sn-glycerol 3-phosphate (15-methyl-hexadecanoyl, iso-C17) -> CDP-1,2-diisoheptadecanoylglycerol (15-methyl-hexadecanoyl, iso-C17) + Diphosphate in the cytosol. isoheptadecanoyl-phosphatidate cytidylyltransferase, encoded by Pseudomonas_E_iridis_S37_bc32__testmultiplegenomes.RAST.CDS.3801.
- 1,2-Diisohexadecanoyl-sn-glycerol + ATP -> ADP + H+ + 1,2-diisohexadecanoyl-sn-glycerol 3-phosphate (14-methyl-pentadecanoyl, iso-C16) in the cytosol. isohexadecanoyl-Diacylglycerol kinase, encoded by Pseudomonas_E_iridis_S37_bc32__testmultiplegenomes.RAST.CDS.3722.
- CTP + H+ + 1,2-diisohexadecanoyl-sn-glycerol 3-phosphate (14-methyl-pentadecanoyl, iso-C16) -> CDP-1,2-diisohexadecanoylglycerol (14-methyl-pentadecanoyl, iso-C16) + Diphosphate in the cytosol. isohexadecanoyl-phosphatidate cytidylyltransferase, encoded by Pseudomonas_E_iridis_S37_bc32__testmultiplegenomes.RAST.CDS.3801.
- 1,2-Diisopentadecanoyl-sn-glycerol + ATP -> ADP + H+ + 1,2-diisopentadecanoyl-sn-glycerol 3-phosphate (13-methyl-tetradecanoyl, iso-C15) in the cytosol. isopentadecanoyl-Diacylglycerol kinase, encoded by Pseudomonas_E_iridis_S37_bc32__testmultiplegenomes.RAST.CDS.3722.
- CTP + H+ + 1,2-diisopentadecanoyl-sn-glycerol 3-phosphate (13-methyl-tetradecanoyl, iso-C15) -> CDP-1,2-diisopentadecanoylglycerol (13-methyl-tetradecanoyl, iso-C15) + Diphosphate in the cytosol. isopentadecanoyl-phosphatidate cytidylyltransferase, encoded by Pseudomonas_E_iridis_S37_bc32__testmultiplegenomes.RAST.CDS.3801.
- 1,2-Diisotetradecanoyl-sn-glycerol + ATP -> ADP + H+ + 1,2-diisotetradecanoyl-sn-glycerol 3-phosphate (12-methyl-tridecanoyl, iso-C14) in the cytosol. isotetradecanoyl-Diacylglycerol kinase, encoded by Pseudomonas_E_iridis_S37_bc32__testmultiplegenomes.RAST.CDS.3722.
- CTP + H+ + 1,2-diisotetradecanoyl-sn-glycerol 3-phosphate (12-methyl-tridecanoyl, iso-C14) -> CDP-1,2-diisotetradecanoylglycerol (12-methyl-tridecanoyl, iso-C14) + Diphosphate in the cytosol. isotetradecanoyl-phosphatidate cytidylyltransferase, encoded by Pseudomonas_E_iridis_S37_bc32__testmultiplegenomes.RAST.CDS.3801.
- 1-Acyl-sn-glycero-3-phosphoethanolamine (n-C12:0) + H2O -> laurate + sn-Glycero-3-phosphoethanolamine + H+ in the cytosol. Lysophospholipase L1 (2-acylglycerophosphoethanolamine, n-C12:0), encoded by Pseudomonas_E_iridis_S37_bc32__testmultiplegenomes.RAST.CDS.605 or Pseudomonas_E_iridis_S37_bc32__testmultiplegenomes.RAST.CDS.5326.
- sn-Glycero-3-phosphoethanolamine + H2O -> Ethanolamine + Glycerol 3-phosphate + H+ in the cytosol. Glycerophosphodiester phosphodiesterase (Glycerophosphoethanolamine) (EC 3.1.4.2, 3.1.4.46), encoded by Pseudomonas_E_iridis_S37_bc32__testmultiplegenomes.RAST.CDS.1104.
- 1-Acyl-sn-glycero-3-phosphoethanolamine (n-C14:0) + H2O -> sn-Glycero-3-phosphoethanolamine + H+ + tetradecanoate (n-C14:0) in the cytosol. Lysophospholipase L1 (2-acylglycerophosphoethanolamine, n-C14:0), encoded by Pseudomonas_E_iridis_S37_bc32__testmultiplegenomes.RAST.CDS.5326 or Pseudomonas_E_iridis_S37_bc32__testmultiplegenomes.RAST.CDS.605.
- 1-Acyl-sn-glycero-3-phosphoethanolamine (n-C14:1) + H2O -> sn-Glycero-3-phosphoethanolamine + H+ + tetradecenoate (n-C14:1) in the cytosol. Lysophospholipase L1 (2-acylglycerophosphoethanolamine, n-C14:1), encoded by Pseudomonas_E_iridis_S37_bc32__testmultiplegenomes.RAST.CDS.5326 or Pseudomonas_E_iridis_S37_bc32__testmultiplegenomes.RAST.CDS.605.
- 1-Acyl-sn-glycero-3-phosphoethanolamine (n-C16:0) + H2O -> sn-Glycero-3-phosphoethanolamine + H+ + Hexadecanoate (n-C16:0) in the cytosol. Lysophospholipase L1 (2-acylglycerophosphoethanolamine, n-C16:0), encoded by Pseudomonas_E_iridis_S37_bc32__testmultiplegenomes.RAST.CDS.5326 or Pseudomonas_E_iridis_S37_bc32__testmultiplegenomes.RAST.CDS.605.
- 1-Acyl-sn-glycero-3-phosphoethanolamine (n-C16:1) + H2O -> sn-Glycero-3-phosphoethanolamine + H+ + Hexadecenoate (n-C16:1) in the cytosol. Lysophospholipase L1 (2-acylglycerophosphoethanolamine, n-C16:1), encoded by Pseudomonas_E_iridis_S37_bc32__testmultiplegenomes.RAST.CDS.5326 or Pseudomonas_E_iridis_S37_bc32__testmultiplegenomes.RAST.CDS.605.
- 1-Acyl-sn-glycero-3-phosphoglycerol (n-C12:0) + H2O -> laurate + Glycerophosphoglycerol + H+ in the cytosol. Lysophospholipase L1 (2-acylglycerophosphoglycerol, n-C12:0), encoded by Pseudomonas_E_iridis_S37_bc32__testmultiplegenomes.RAST.CDS.605 or Pseudomonas_E_iridis_S37_bc32__testmultiplegenomes.RAST.CDS.5326.
- Glycerophosphoglycerol + H2O -> Glycerol 3-phosphate + Glycerol + H+ in the cytosol. Glycerophosphodiester phosphodiesterase (Glycerophosphoglycerol) (EC 3.1.4.46), encoded by Pseudomonas_E_iridis_S37_bc32__testmultiplegenomes.RAST.CDS.1104.
- 1-Acyl-sn-glycero-3-phosphoglycerol (n-C14:0) + H2O -> Glycerophosphoglycerol + H+ + tetradecanoate (n-C14:0) in the cytosol. Lysophospholipase L1 (2-acylglycerophosphoglycerol, n-C14:0), encoded by Pseudomonas_E_iridis_S37_bc32__testmultiplegenomes.RAST.CDS.605 or Pseudomonas_E_iridis_S37_bc32__testmultiplegenomes.RAST.CDS.5326.
- 1-Acyl-sn-glycero-3-phosphoglycerol (n-C14:1) + H2O -> Glycerophosphoglycerol + H+ + tetradecenoate (n-C14:1) in the cytosol. Lysophospholipase L1 (2-acylglycerophosphoglycerol, n-C14:1), encoded by Pseudomonas_E_iridis_S37_bc32__testmultiplegenomes.RAST.CDS.605 or Pseudomonas_E_iridis_S37_bc32__testmultiplegenomes.RAST.CDS.5326.
- 1-Acyl-sn-glycero-3-phosphoglycerol (n-C16:0) + H2O -> Glycerophosphoglycerol + H+ + Hexadecanoate (n-C16:0) in the cytosol. Lysophospholipase L1 (2-acylglycerophosphoglycerol, n-C16:0), encoded by Pseudomonas_E_iridis_S37_bc32__testmultiplegenomes.RAST.CDS.605 or Pseudomonas_E_iridis_S37_bc32__testmultiplegenomes.RAST.CDS.5326.
- 1-Acyl-sn-glycero-3-phosphoglycerol (n-C16:1) + H2O -> Glycerophosphoglycerol + H+ + Hexadecenoate (n-C16:1) in the cytosol. Lysophospholipase L1 (2-acylglycerophosphoglycerol, n-C16:1), encoded by Pseudomonas_E_iridis_S37_bc32__testmultiplegenomes.RAST.CDS.5326 or Pseudomonas_E_iridis_S37_bc32__testmultiplegenomes.RAST.CDS.605.
- 1-Acyl-sn-glycero-3-phosphoglycerol (n-C18:0) + H2O -> Glycerophosphoglycerol + H+ + octadecanoate (n-C18:0) in the cytosol. Lysophospholipase L1 (2-acylglycerophosphoglycerol, n-C18:0), encoded by Pseudomonas_E_iridis_S37_bc32__testmultiplegenomes.RAST.CDS.5326 or Pseudomonas_E_iridis_S37_bc32__testmultiplegenomes.RAST.CDS.605.
- 1-Acyl-sn-glycero-3-phosphoglycerol (n-C18:1) + H2O -> Glycerophosphoglycerol + H+ + octadecenoate (n-C18:1) in the cytosol. Lysophospholipase L1 (2-acylglycerophosphoglycerol, n-C18:1), encoded by Pseudomonas_E_iridis_S37_bc32__testmultiplegenomes.RAST.CDS.5326 or Pseudomonas_E_iridis_S37_bc32__testmultiplegenomes.RAST.CDS.605.
- 2-dodecanoyl-sn-glycerol 3-phosphate + H2O -> laurate + Glycerol 3-phosphate + 2 H+ in the cytosol. Lysophospholipase L2 (2-acylglycerophosphotidate, n-C12:0) (EC 3.1.1.5), encoded by Pseudomonas_E_iridis_S37_bc32__testmultiplegenomes.RAST.CDS.605 or Pseudomonas_E_iridis_S37_bc32__testmultiplegenomes.RAST.CDS.5326.
- 2-tetradecanoyl-sn-glycerol 3-phosphate + H2O -> Glycerol 3-phosphate + 2 H+ + tetradecanoate (n-C14:0) in the cytosol. Lysophospholipase L2 (2-acylglycerophosphotidate, n-C14:0) (EC 3.1.1.5), encoded by Pseudomonas_E_iridis_S37_bc32__testmultiplegenomes.RAST.CDS.5326 or Pseudomonas_E_iridis_S37_bc32__testmultiplegenomes.RAST.CDS.605.
- 2-tetradec-7-enoyl-sn-glycerol 3-phosphate + H2O -> Glycerol 3-phosphate + 2 H+ + tetradecenoate (n-C14:1) in the cytosol. Lysophospholipase L2 (2-acylglycerophosphotidate, n-C14:1) (EC 3.1.1.5), encoded by Pseudomonas_E_iridis_S37_bc32__testmultiplegenomes.RAST.CDS.605 or Pseudomonas_E_iridis_S37_bc32__testmultiplegenomes.RAST.CDS.5326.
- 2-hexadecanoyl-sn-glycerol 3-phosphate + H2O -> Glycerol 3-phosphate + 2 H+ + Hexadecanoate (n-C16:0) in the cytosol. Lysophospholipase L2 (2-acylglycerophosphotidate, n-C16:0) (EC 3.1.1.5), encoded by Pseudomonas_E_iridis_S37_bc32__testmultiplegenomes.RAST.CDS.5326 or Pseudomonas_E_iridis_S37_bc32__testmultiplegenomes.RAST.CDS.605.
- 2-hexadec-9-enoyl-sn-glycerol 3-phosphate + H2O -> Glycerol 3-phosphate + 2 H+ + Hexadecenoate (n-C16:1) in the cytosol. Lysophospholipase L2 (2-acylglycerophosphotidate, n-C16:1), encoded by Pseudomonas_E_iridis_S37_bc32__testmultiplegenomes.RAST.CDS.5326 or Pseudomonas_E_iridis_S37_bc32__testmultiplegenomes.RAST.CDS.605.
- 2-octadecanoyl-sn-glycerol 3-phosphate + H2O -> Glycerol 3-phosphate + 2 H+ + octadecanoate (n-C18:0) in the cytosol. Lysophospholipase L2 (2-acylglycerophosphotidate, n-C18:0) (EC 3.1.1.5), encoded by Pseudomonas_E_iridis_S37_bc32__testmultiplegenomes.RAST.CDS.605 or Pseudomonas_E_iridis_S37_bc32__testmultiplegenomes.RAST.CDS.5326.
- 2-octadec-11-enoyl-sn-glycerol 3-phosphate + H2O -> Glycerol 3-phosphate + 2 H+ + octadecenoate (n-C18:1) in the cytosol. Lysophospholipase L2 (2-acylglycerophosphotidate, n-C18:1), encoded by Pseudomonas_E_iridis_S37_bc32__testmultiplegenomes.RAST.CDS.5326 or Pseudomonas_E_iridis_S37_bc32__testmultiplegenomes.RAST.CDS.605.
- 2-Acyl-sn-glycero-3-phosphoethanolamine (n-C12:0) + H2O -> laurate + sn-Glycero-3-phosphoethanolamine + H+ in the cytosol. Lysophospholipase L2 (2-acylglycerophosphoethanolamine, n-C12:0), encoded by Pseudomonas_E_iridis_S37_bc32__testmultiplegenomes.RAST.CDS.605 or Pseudomonas_E_iridis_S37_bc32__testmultiplegenomes.RAST.CDS.5326.
- 2-Acyl-sn-glycero-3-phosphoethanolamine (n-C14:0) + H2O -> sn-Glycero-3-phosphoethanolamine + H+ + tetradecanoate (n-C14:0) in the cytosol. Lysophospholipase L2 (2-acylglycerophosphoethanolamine, n-C14:0), encoded by Pseudomonas_E_iridis_S37_bc32__testmultiplegenomes.RAST.CDS.5326 or Pseudomonas_E_iridis_S37_bc32__testmultiplegenomes.RAST.CDS.605.
- 2-Acyl-sn-glycero-3-phosphoethanolamine (n-C14:1) + H2O -> sn-Glycero-3-phosphoethanolamine + H+ + tetradecenoate (n-C14:1) in the cytosol. Lysophospholipase L2 (2-acylglycerophosphoethanolamine, n-C14:1), encoded by Pseudomonas_E_iridis_S37_bc32__testmultiplegenomes.RAST.CDS.5326 or Pseudomonas_E_iridis_S37_bc32__testmultiplegenomes.RAST.CDS.605.
- 2-Acyl-sn-glycero-3-phosphoethanolamine (n-C16:0) + H2O -> sn-Glycero-3-phosphoethanolamine + H+ + Hexadecanoate (n-C16:0) in the cytosol. Lysophospholipase L2 (2-acylglycerophosphoethanolamine, n-C16:0) (EC 3.1.1.5), encoded by Pseudomonas_E_iridis_S37_bc32__testmultiplegenomes.RAST.CDS.5326 or Pseudomonas_E_iridis_S37_bc32__testmultiplegenomes.RAST.CDS.605.
- 2-Acyl-sn-glycero-3-phosphoethanolamine (n-C16:1) + H2O -> sn-Glycero-3-phosphoethanolamine + H+ + Hexadecenoate (n-C16:1) in the cytosol. Lysophospholipase L2 (2-acylglycerophosphoethanolamine, n-C16:1), encoded by Pseudomonas_E_iridis_S37_bc32__testmultiplegenomes.RAST.CDS.5326 or Pseudomonas_E_iridis_S37_bc32__testmultiplegenomes.RAST.CDS.605.
- 2-Acyl-sn-glycero-3-phosphoethanolamine (n-C18:0) + H2O -> sn-Glycero-3-phosphoethanolamine + H+ + octadecanoate (n-C18:0) in the cytosol. Lysophospholipase L2 (2-acylglycerophosphoethanolamine, n-C18:0) (EC 3.1.1.5), encoded by Pseudomonas_E_iridis_S37_bc32__testmultiplegenomes.RAST.CDS.605 or Pseudomonas_E_iridis_S37_bc32__testmultiplegenomes.RAST.CDS.5326.
- 2-Acyl-sn-glycero-3-phosphoethanolamine (n-C18:1) + H2O -> sn-Glycero-3-phosphoethanolamine + H+ + octadecenoate (n-C18:1) in the cytosol. Lysophospholipase L2 (2-acylglycerophosphoethanolamine, n-C18:1), encoded by Pseudomonas_E_iridis_S37_bc32__testmultiplegenomes.RAST.CDS.605 or Pseudomonas_E_iridis_S37_bc32__testmultiplegenomes.RAST.CDS.5326.
- 2-Acyl-sn-glycero-3-phosphoglycerol (n-C12:0) + H2O -> laurate + Glycerophosphoglycerol + H+ in the cytosol. Lysophospholipase L2 (2-acylglycerophosphoglycerol, n-C12:0), encoded by Pseudomonas_E_iridis_S37_bc32__testmultiplegenomes.RAST.CDS.5326 or Pseudomonas_E_iridis_S37_bc32__testmultiplegenomes.RAST.CDS.605.
- 2-Acyl-sn-glycero-3-phosphoglycerol (n-C14:0) + H2O -> Glycerophosphoglycerol + H+ + tetradecanoate (n-C14:0) in the cytosol. Lysophospholipase L2 (2-acylglycerophosphoglycerol, n-C14:0), encoded by Pseudomonas_E_iridis_S37_bc32__testmultiplegenomes.RAST.CDS.5326 or Pseudomonas_E_iridis_S37_bc32__testmultiplegenomes.RAST.CDS.605.
- 2-Acyl-sn-glycero-3-phosphoglycerol (n-C14:1) + H2O -> Glycerophosphoglycerol + H+ + tetradecenoate (n-C14:1) in the cytosol. Lysophospholipase L2 (2-acylglycerophosphoglycerol, n-C14:1), encoded by Pseudomonas_E_iridis_S37_bc32__testmultiplegenomes.RAST.CDS.5326 or Pseudomonas_E_iridis_S37_bc32__testmultiplegenomes.RAST.CDS.605.
- 2-Acyl-sn-glycero-3-phosphoglycerol (n-C16:0) + H2O -> Glycerophosphoglycerol + H+ + Hexadecanoate (n-C16:0) in the cytosol. Lysophospholipase L2 (2-acylglycerophosphoglycerol, n-C16:0), encoded by Pseudomonas_E_iridis_S37_bc32__testmultiplegenomes.RAST.CDS.605 or Pseudomonas_E_iridis_S37_bc32__testmultiplegenomes.RAST.CDS.5326.
- 2-Acyl-sn-glycero-3-phosphoglycerol (n-C16:1) + H2O -> Glycerophosphoglycerol + H+ + Hexadecenoate (n-C16:1) in the cytosol. Lysophospholipase L2 (2-acylglycerophosphoglycerol, n-C16:1), encoded by Pseudomonas_E_iridis_S37_bc32__testmultiplegenomes.RAST.CDS.605 or Pseudomonas_E_iridis_S37_bc32__testmultiplegenomes.RAST.CDS.5326.
- 2-Acyl-sn-glycero-3-phosphoglycerol (n-C18:0) + H2O -> Glycerophosphoglycerol + H+ + octadecanoate (n-C18:0) in the cytosol. Lysophospholipase L2 (2-acylglycerophosphoglycerol, n-C18:0), encoded by Pseudomonas_E_iridis_S37_bc32__testmultiplegenomes.RAST.CDS.605 or Pseudomonas_E_iridis_S37_bc32__testmultiplegenomes.RAST.CDS.5326.
- 2-Acyl-sn-glycero-3-phosphoglycerol (n-C18:1) + H2O -> Glycerophosphoglycerol + H+ + octadecenoate (n-C18:1) in the cytosol. Lysophospholipase L2 (2-acylglycerophosphoglycerol, n-C18:1), encoded by Pseudomonas_E_iridis_S37_bc32__testmultiplegenomes.RAST.CDS.5326 or Pseudomonas_E_iridis_S37_bc32__testmultiplegenomes.RAST.CDS.605.
- Acetoacetyl-ACP + CO2 + CoA -> Acetyl-CoA + H+ + Malonyl-[acyl-carrier protein] in the cytosol. Malonyl-ACP synthase, encoded by Pseudomonas_E_iridis_S37_bc32__testmultiplegenomes.RAST.CDS.3397.

Subsystem: Glycerophospholipid metabolism